Tyrosine metabolism in Staphylococcus aureus M0536
Subsystem of AGORA2 Staphylococcus aureus M0536, a genome-scale metabolic model of Staphylococcus aureus M0536, version 2.01. It holds 3 reactions and 4 genes.

- NAD+ + Prephenate → 3-(4-hydroxyphenyl)pyruvate + CO2 + NADH in the cytosol. prephenate dehydrogenase (EC 1.3.1.12), encoded by 1158684.3.1309_15.peg.
- 2-Oxoglutarate + L-tyrosine ⇌ 3-(4-hydroxyphenyl)pyruvate + L-glutamate in the cytosol. Tyrosine Transaminase (EC 2.6.1.1, 2.6.1.5, 2.6.1.57, 2.6.1.9), encoded by 1158684.3.1878_21.peg or 1158684.3.651_17.peg.
- NADP+ + Prephenate → 3-(4-hydroxyphenyl)pyruvate + CO2 + NADPH in the cytosol. PrephenateNADP+ oxidoreductase(decarboxylating) (EC 1.3.1.13), encoded by U1Q_RS10550.